Cardiolipin Biosynthesis CL(22:6(4Z,7Z,10Z,13Z,16Z,19Z)/16:0/18:1(9Z)/18:0) (SMP0683839)

Organism: Rattus norvegicus
Category: Metabolite Pathway / Metabolic
Propagated by homology from SMP0234244

Summary:
Cardiolipin (CL) is an important component of the inner mitochondrial membrane where it constitutes about 20% of the total lipid composition. It is essential for the optimal function of numerous enzymes that are involved in mitochondrial energy metabolism (Wikipedia). Cardiolipin biosynthesis occurs mainly in the mitochondria, but there also exists an alternative synthesis route for CDP-diacylglycerol that takes place in the endoplasmic reticulum. This second route may supplement this pathway. All membrane-localized enzymes are coloured dark green in the image. First, dihydroxyacetone phosphate (or glycerone phosphate) from glycolysis is used by the cytosolic enzyme glycerol-3-phosphate dehydrogenase [NAD(+)] to synthesize sn-glycerol 3-phosphate. Second, the mitochondrial outer membrane enzyme glycerol-3-phosphate acyltransferase esterifies an acyl-group to the sn-1 position of sn-glycerol 3-phosphate to form 1-acyl-sn-glycerol 3-phosphate (lysophosphatidic acid or LPA). Third, the enzyme 1-acyl-sn-glycerol-3-phosphate acyltransferase converts LPA into phosphatidic acid (PA or 1,2-diacyl-sn-glycerol 3-phosphate) by esterifying an acyl-group to the sn-2 position of the glycerol backbone. PA is then transferred to the inner mitochondrial membrane to continue cardiolipin synthesis. Fourth, magnesium-dependent phosphatidate cytidylyltransferase catalyzes the conversion of PA into CDP-diacylglycerol. Fifth, CDP-diacylglycerol--glycerol-3-phosphate 3-phosphatidyltransferase synthesizes phosphatidylglycerophosphate (PGP). Sixth, phosphatidylglycerophosphatase and protein-tyrosine phosphatase dephosphorylates PGP to form phosphatidylglycerol (PG). Last, cardiolipin synthase catalyzes the synthesis of cardiolipin by transferring a phosphatidyl group from a second CDP-diacylglycerol to PG. It requires a divalent metal cation cofactor.

References:
PMID 15057822, PMID 22673903, PMID 15489334, PMID 15632090